bsubtilis (hollowjellyfish0405/GEM-Analysis-gapseq-AlphaGEM-Zebrafish): methylglyoxal degradation VI
Organism: an organism or community that the file does not name
7 reactions and 13 genes.

1. 1,2-Ethanediol:NAD+ oxidoreductase, EC 1.1.1.77
   NAD + 1,2-Ethanediol <-> H+ + NADH + Glycolaldehyde  (cytosol)
   Genes: sp_P71017_P71017

2. Propane-1,2-diol:NAD+ oxidoreductase, EC 1.1.1.77
   NAD + 1,2-Propanediol <-> H+ + NADH + L-Lactaldehyde  (cytosol)
   Genes: sp_P71017_P71017

3. (S)-Propane-1,2-diol:NAD+ oxidoreductase, EC 1.1.1.77
   NAD + (2S)-propane-1,2-diol <-> H+ + NADH + L-Lactaldehyde  (cytosol)
   Genes: sp_P71017_P71017

4. (R)-Propane-1,2-diol:NAD+ oxidoreductase, EC 1.1.1.77
   NAD + (R)-1,2-Propanediol <-> H+ + NADH + D-Lactaldehyde  (cytosol)
   Genes: sp_P71017_P71017

5. (R)-Lactaldehyde:NAD+ 2-oxidoreductase, EC 1.2.1.47
   H2O + NAD + D-Lactaldehyde -> 2 H+ + NADH + D-Lactate  (cytosol)
   Genes: sp_O06478_O06478 or sp_O34660_O34660 or sp_P39634_P39634 or sp_P42236_P42236 or sp_P42412_P42412 or sp_P71016_P71016 or sp_P94358_P94358 or sp_P94391_P94391 or sp_P94428_P94428

6. (R)-Lactate:ferricytochrome-c 2-oxidoreductase, EC 1.1.2.4
   2 Cytochrome c3+ + D-Lactate -> 2 H+ + Pyruvate + 2 Cytochrome c2+  (cytosol)
   Genes: sp_P94535_P94535

7. (R)-Lactaldehyde:NAD+ oxidoreductase, EC 1.1.1.78
   NAD + D-Lactaldehyde <-> H+ + NADH + 2-Oxopropanal  (cytosol)
   Genes: sp_O32210_O32210 or sp_O34678_O34678